One subsystem of JX_bin_12_pep (JianfengLiu1/Biohydrogen_GEMs_iMeta), a genome-scale metabolic model of an organism or community that the file does not name: 4 reactions and 2 genes.
The model file names no subsystems; reactions are grouped by the subsystem or pathway that their identifiers have in BiGG, VMH, KEGG or MetaCyc, so a group may be only a fragment of its pathway.

1. Dihydroneopterin aldolase
   Dihydroneopterin -> 2 Amino 4 hydroxy 6 hydroxymethyl 7 8 dihydropteridine + Glycolaldehyde  (cytosol)
   Genes: JX_bin_12_GM001771

2. Dihydropteroate synthase
   2 Amino 4 hydroxy 6 hydroxymethyl 7 8 dihydropteridine + 4-Aminobenzoate -> Dihydropteroate + H2O  (cytosol)
   Genes: JX_bin_12_GM001769

3. PABB, EC 2.6.1.85
   Chorismate + Ammonium -> 4-amino-4-deoxychorismate + H2O  (cytosol)

4. 5,6,7,8-Tetrahydrofolate:NADP+ oxidoreductase, EC 1.5.1.3
   Folate + 2 H+ + 2 NADPH -> 2 NADP+ + 5,6,7,8-Tetrahydrofolate  (cytosol)

Genes: JX_bin_12_GM001771, JX_bin_12_GM001769

Subsystem: Folate biosynthesis